One subsystem of AGORA2 Streptococcus agalactiae GB00548, a genome-scale metabolic model of Streptococcus agalactiae GB00548, version 2.01: 5 reactions and 10 genes.

reaction | equation | compartment | EC | gene rule | PMID
acetolactate decarboxylase | (S)-2-Acetolactate + H+ -> (R)-Acetoin + CO2 | cytosol | 4.1.1.5 | SAG0327_RS120225 or WP_000005484.1 | -
acetoin dehydrogenase complex | (R)-Acetoin + CoA + NAD+ <-> Acetaldehyde + Acetyl-CoA + H+ + NADH | cytosol | 2.3.1.190 | SAG0327_RS112050 and SAG0327_RS112045 and SAG0327_RS112040 and SAG0327_RS112035 | -
R R butanediol dehydrogenase | R R 2 3 Butanediol + NAD+ <-> (R)-Acetoin + H+ + NADH | cytosol | 1.1.1.4 | SAG0327_RS118770 | -
acetoacetyl-CoA reductase reversible | Acetoacetyl-CoA + H+ + NADPH -> (S)-3-hydroxybutanoyl-CoA(4-) + NADP+ | cytosol | - | (WP_000153119.1 or SAG0327_RS114370) or (WP_000153119.1 or SAG0327_RS114370) | -
succinate-semialdehyde dehydrogenase (NAD), reversible | H2O + NAD+ + Succinic semialdehyde <-> 2 H+ + NADH + Succinate | cytosol | 1.2.1.16, 1.2.1.24 | SAG0327_RS110870 | -

Subsystem: Butanoate metabolism